31753 (SBRG/Pseudomonas_putida_GEMs): genome-scale metabolic model of an organism or community that the file does not name
File 31753-Final.xml in the GitHub repository SBRG/Pseudomonas_putida_GEMs.

The model has 3031 reactions, 2507 metabolites and 1531 genes. Metabolites by compartment: cytosol 1515, compartment p 491, extracellular space 406, chloroplast 52, mitochondrion 28, endoplasmic reticulum 13, compartment w 2.
The model file names no subsystems; reactions are grouped by the subsystem or pathway that their identifiers have in BiGG, VMH, KEGG or MetaCyc, so a group may be only a fragment of its pathway.

Subsystems (reactions, genes):
- Exchange and demand reactions: 432, 0
- Transport, Inner Membrane: 278, 222
- Transport, Outer Membrane: 163, 34
- Cofactor and Prosthetic Group Biosynthesis: 159, 149
- Transport, Outer Membrane Porin: 155, 22
- Glycerophospholipid metabolism: 142, 21
- Fatty Acid Metabolism: 140, 15
- PHAs Metabolism: 126, 10
- Cell Envelope Biosynthesis: 106, 46
- Nucleotide Salvage Pathway: 93, 59
- Alternate Carbon Metabolism: 86, 112
- Inorganic Ion Transport and Metabolism: 68, 66
- Transport: 51, 28
- Transport, ABC system: 47, 58
- Reactions with no subsystem: 47, 51
- Arginine and proline metabolism: 41, 53
- Membrane Lipid Metabolism: 38, 24
- Murein Recycling: 34, 18
- Iron uptake and metabolism: 33, 24
- Alginate biosynthesis: 31, 11
- Aromatic Compounds Degradation, Toluene Pathway: 25, 16
- Alternate Carbon and Nitrogen source, Amines and Polyamines Metabolism: 24, 29
- Purine and Pyrimidine Biosynthesis: 23, 25
- Oxidative Phosphorylation: 22, 67
- tRNA charging: 21, 22
- Alternate Carbon and Nitrogen source, Dipeptide Metabolism: 19, 5
- Valine, leucine, and isoleucine metabolism: 19, 17
- Tyrosine, Tryptophan, and Phenylalanine Metabolism: 19, 25
- Histidine metabolism: 18, 20
- Lysine metabolism: 17, 14
- Aromatic Compounds Degradation, B Ketoadipate pathway: 17, 29
- Transport, solvent extrusion: 17, 12
- Threonine and Lysine Metabolism: 16, 17
- Murein Biosynthesis: 15, 10
- Nitrogen metabolism: 14, 14
- Cell Envelope Biosynthesis, LPS Biosynthesis: 14, 6
- Methionine Metabolism: 13, 16
- Glycolysis / Gluconeogenesis: 13, 21
- Cysteine Metabolism: 12, 17
- Lipopolysaccharide Biosynthesis / Recycling: 11, 11
- Pentose phosphate pathway: 11, 14
- Cell Envelope Biosynthesis, Lipid A Biosynthesis: 11, 9
- Folate Metabolism: 11, 17
- Valine, leucine and isoleucine degradation: 10, 7
- Citric Acid Cycle: 10, 13
- Alanine and Aspartate Metabolism: 10, 13
- Amino Acid Metabolism: 10, 6
- Xenobiotic tolerance: 10, 7
- Alternate Carbon and Nitrogen source, D Amino acids Metabolism: 9, 3
- Phenylalanine, tyrosine and tryptophan biosynthesis: 9, 11
- Porphyrin and chlorophyll metabolism: 9, 11
- Fatty acid biosynthesis: 9, 7
- Glycine and Serine Metabolism: 9, 14
- Cofactor and Prosthetic Group Biosynthesis, Queuosine biosynthesis: 9, 3
- Sulfur metabolism: 8, 8
- Heavy Metal Tolerance: 8, 7
- Alternate Carbon, Levulinate Metabolism: 8, 5
- Pyruvate metabolism: 7, 11
- Fatty acid activation: 7, 2
- Anaplerotic Reactions: 7, 9
- Cell Envelope Biosynthesis, O antigen Biosynthesis: 7, 9
- Cofactor and Prosthetic Group Biosynthesis,  Pyrroloquinoline quinone biosynthesis: 6, 4
- Starch and sucrose metabolism: 6, 4
- Glutamate metabolism: 6, 9
- Tyrosine metabolism: 5, 5
- Propanoate metabolism: 5, 4
- Selenoamino acid metabolism: 5, 5
- Pyrimidine catabolism: 5, 4
- Glyoxylate and dicarboxylate metabolism: 5, 5
- Aliphatic open-chain ketones metabolism: 5, 1
- Carbohydrates and related molecules: 5, 4
- Butanoate metabolism: 4, 4
- Methylglyoxal Metabolism: 4, 3
- Glycine, serine and threonine metabolism: 4, 3
- Vitamins and Cofactor Biosynthesis: 4, 4
- Phosphonate and phosphinate metabolism: 4, 5
- Tryptophan metabolism: 4, 5
- Aromatic Compound degradation: 4, 4
- Aromatic Compounds Degradation, Phenylacetyl CoA Catabolom: 4, 2
- Alternate Carbon, Ascorbate and Aldarate Metabolism: 4, 6
- Purine metabolism: 4, 4
- Lipopolysaccharide/O-antigen Biosynthesis: 4, 5
- Alternate Carbon and Nitrogen source, Ectoine Metabolism: 3, 5
- Alternate Carbon and Nitrogen source, Nucleotide Metabolism: 3, 3
- Cell Envelope Biosynthesis, Cellulose Metabolism: 3, 4
- Cofactor and Prosthetic Group Biosynthesis, Porphyrin and Chlorophyll Metabolism: 3, 3
- Cofactor and Prosthetic Group Biosynthesis, FeS clusters metabolism: 3, 4
- Amino acids and related molecules: 3, 4
- Central Metabolism: 3, 5
- TCA cycle: 3, 5
- Biosynthesis of steroids: 3, 4
- Valine, leucine and isoleucine biosynthesis: 3, 5
- Fructose and mannose metabolism: 3, 3
- Transport, extracellular: 3, 0
- Alternate Carbon and Nitrogen source, Hydroxy proline metabolism: 3, 4
- Redox Metabolism: 2, 2
- Other Amino Acid Metabolism: 2, 4
- beta-Alanine metabolism: 2, 2
- Biomass and maintenance functions: 2, 1
- ROS Detoxification: 2, 4
- Pyrimidine metabolism: 2, 2
- Folate biosynthesis: 2, 3
- Intracellular demand: 2, 0
- Fatty acid synthesis: 2, 3
- Aromatic Compounds Degradation, Gallic acid Metabolism: 2, 3
- Glyoxylate Metabolism: 2, 2
- Glycine, serine, alanine, and threonine metabolism: 2, 2
- Glutathione metabolism: 2, 5
- Aromatic Compounds Degradation, Nicotinic acid pathway: 2, 2
- Nucleotide Metabolism: 2, 3
- Transport, periplasmatic: 2, 2
- Cofactor biosynthesis: Vitamin B12: 2, 3
- Gluconeogenesis: 2, 2
- Respiration: 2, 1
- Inorganic polyphosphates metabolism: 2, 1
- Cofactor and Prosthetic Group Metabolism: 2, 5
- 4 hydroxyphenylacetate catabolism: 2, 2
- Steroid Metabolism: 2, 2
- Cell Wall/Membrane/Envelope Metabolism: 2, 2
- Benzoate degradation: 1, 1
- Cofactor and Prosthetic Group Biosynthesis, Thiamine Metabolism: 1, 0
- Alternate Carbon: 1, 1
- Methionine and cysteine metabolism: 1, 1
- Biotin metabolism: 1, 1
- Sulfite metabolism: 1, 2
- Fatty Acid Degradation: 1, 2
- Formaldehyde Metabolism: 1, 1
- Methane metabolism: 1, 6
- Glycogen and sucrose metabolism: 1, 1
- Glycerolipid metabolism: 1, 1
- Terpenoid backbone biosynthesis: 1, 1
- Heme Degradation: 1, 1
- Inositol Metabolism: 1, 1
- Aromatic Compounds Degradation, Homogentisate pathway: 1, 2
- Nucleotides: 1, 3
- UREA CYCLE: 1, 8
- Glutamate metabolism;Nitrogen metabolism: 1, 1
- Cofactor and Prosthetic Group Biosynthesis, Pantothenate and CoA Biosynthesis: 1, 1
- Purine metabolism (De novo): 1, 1
- Glutamate metabolism;Glutathione metabolism: 1, 1
- Cysteine metabolism;Sulfur metabolism: 1, 1
- Alkaloid biosynthesis II: 1, 1
- CoA Catabolism: 1, 1
- VITAMIN A METABOLISM: 1, 2
- Sphingolipid metabolism: 1, 8
- Limonene and pinene degradation: 1, 3
- Hyaluronan metabolism: 1, 1
- Arginine and proline metabolism;Urea cycle and metabolism of amino groups: 1, 1
- Cellulose Metabolism: 1, 1
- Other function: 1, 1
- Cofactor biosynthesis: Riboflavin biosynthesis: 1, 1
- Amino acid metabolism: Lysine biosynthesis: 1, 1
- Energy Production and Conversion: 1, 1
- GlycolysisGluconeogenesis: 1, 1
- Nucleotides and nucleic acids: 1, 1
- Aminosugars metabolism: 1, 1
- Carbohydrate Metabolism: 1, 2
- Alternate Carbon, Butanediol Metabolism: 1, 4

Biomass reaction Biomass P putida KT2440 aa DNA RNA ATP murein FA ions: 0.000223 10-Formyltetrahydrofolate [cytosol] + 0.000223 [2Fe-2S] iron-sulfur cluster [cytosol] + 0.000223 [4Fe-4S] iron-sulfur cluster [cytosol] + 0.000223 5-Methyltetrahydrofolate [cytosol] + 0.000279 Acetyl-CoA [cytosol] + 0.598267 L-Alanine [cytosol] + 0.000223 S-Adenosyl-L-methionine [cytosol] + 0.354251 L-Arginine [cytosol] + 0.158931 L-Asparagine [cytosol] + 0.284685 L-Aspartate [cytosol] + 46.9189 ATP [cytosol] + 0.000223 Biotinyl 5 AMP [cytosol] + 0.004226 Calcium [cytosol] + 0.000223 Chorismate [cytosol] + 0.004226 Chloride [cytosol] + 0.000167 Coenzyme A [cytosol] + 0.002817 Co2+ [cytosol] + 0.159783 CTP [cytosol] + 0.002817 Copper [cytosol] + 0.055652 L-Cysteine [cytosol] + 0.010804 DATP [cytosol] + 0.01721 DCTP [cytosol] + 0.017423 DGTP [cytosol] + 0.010854 DTTP [cytosol] + 0.000223 Flavin adenine dinucleotide oxidized [cytosol] + 0.00634 Fe2+ [cytosol] + 0.00634 Iron (Fe3+) [cytosol] + 0.251507 L-Glutamine [cytosol] + 0.301809 L-Glutamate [cytosol] + 0.431309 Glycine [cytosol] + 0.210704 GTP [cytosol] + 41.3974 H2O [cytosol] + 0.000223 Heme O [cytosol] + 0.126289 L-Histidine [cytosol] + 0.244551 L-Isoleucine [cytosol] + 0.158509 Potassium [cytosol] + 0.628769 L-Leucine [cytosol] + 3e-06 Lipoate (protein bound) [cytosol] + 0.180336 L-Lysine [cytosol] + 3.1e-05 Malonyl CoA [cytosol] + 0.122008 L-Methionine [cytosol] + 0.007044 Magnesium [cytosol] + 0.000223 5,10-Methylenetetrahydrofolate [cytosol] + 0.002817 Molybdate [cytosol] + 0.012699 Two disacharide linked murein units, pentapeptide crosslinked tetrapeptide (A2pm->D-ala) (middle of chain) [compartment p] + 0.003522 Sodium [cytosol] + 0.001786 Nicotinamide adenine dinucleotide [cytosol] + 4.4e-05 Nicotinamide adenine dinucleotide - reduced [cytosol] + 0.000111 Nicotinamide adenine dinucleotide phosphate [cytosol] + 0.000335 Nicotinamide adenine dinucleotide phosphate - reduced [cytosol] + 0.010567 Ammonium [cytosol] + 0.002817 Nickel [cytosol] + 0.00858 Phosphatidylethanolamine (dihexadecanoyl, n-C16:0) [cytosol] + 0.042623 Phosphatidylethanolamine (dihexadec-9enoyl, n-C16:1) [cytosol] + 0.002855 Phosphatidylethanolamine (dioctadecanoyl, n-C18:0) [cytosol] + 0.019426 Phosphatidylethanolamine (dioctadec-11-enoyl, n-C18:1) [cytosol] + 0.004743 Phosphatidylglycerol (dihexadecanoyl, n-C16:0) [cytosol] + 0.023561 Phosphatidylglycerol (dihexadec-9-enoyl, n-C16:1) [cytosol] + 0.001578 Phosphatidylglycerol (dioctadecanoyl, n-C18:0) [cytosol] + 0.010738 Phosphatidylglycerol (dioctadec-11-enoyl, n-C18:1) [cytosol] + 0.191038 L-Phenylalanine [cytosol] + 0.000223 Protoheme [cytosol] + 0.011635 Phospho 6 heptosyl 1 3 ethanolaminephosphate 2 phospho 4 heptosyl 1 5 kdo2 lipidA [cytosol] + 0.26328 L-Proline [cytosol] + 0.03327 Putrescine [cytosol] + 0.000223 Pyridoxal 5'-phosphate [cytosol] + 0.000223 Ubiquinol-8 [cytosol] + 0.000223 Riboflavin [cytosol] + 0.301274 L-Serine [cytosol] + 0.000223 Siroheme [cytosol] + 0.003522 Sulfate [cytosol] + 9.8e-05 Succinyl-CoA [cytosol] + 0.000223 5,6,7,8-Tetrahydrofolate [cytosol] + 0.256324 L-Threonine [cytosol] + 0.077592 L-Tryptophan [cytosol] + 0.135921 L-Tyrosine [cytosol] + 5.5e-05 Undecaprenyl diphosphate [cytosol] + 0.143215 UTP [cytosol] + 0.389034 L-Valine [cytosol] + 0.002817 Zinc [cytosol] => 46.7502 ADP [cytosol] + 46.7502 H+ [cytosol] + 46.7467 Phosphate [cytosol] + 0.73868 Diphosphate [cytosol]

Biomass reaction Biomass P putida KT2440 aa DNA RNA ATP murein FA ions soluble: 0.000223 10-Formyltetrahydrofolate [cytosol] + 0.000223 [2Fe-2S] iron-sulfur cluster [cytosol] + 0.000223 [4Fe-4S] iron-sulfur cluster [cytosol] + 0.000223 5-Methyltetrahydrofolate [cytosol] + 0.000279 Acetyl-CoA [cytosol] + 0.000223 Adenosylcobalamin [cytosol] + 0.598267 L-Alanine [cytosol] + 0.000223 S-Adenosyl-L-methionine [cytosol] + 0.354251 L-Arginine [cytosol] + 0.158931 L-Asparagine [cytosol] + 0.284685 L-Aspartate [cytosol] + 46.9189 ATP [cytosol] + 0.000223 Bis-molybdopterin guanine dinucleotide [cytosol] + 0.000223 Biotinyl 5 AMP [cytosol] + 0.004226 Calcium [cytosol] + 0.000223 Chorismate [cytosol] + 0.004226 Chloride [cytosol] + 1.8e-05 Cardiolipin (tetratetradecanoyl, n-C14:0) [compartment p] + 0.000578 Cardiolipin (tetrahexadecanoyl, n-C16:0) [compartment p] + 0.002873 Cardiolipin (tetrahexadec-9-enoyl, n-C16:1) [compartment p] + 0.000192 Cardiolipin (tetraoctadecanoyl, n-C18:0) [compartment p] + 0.001309 Cardiolipin (tetraoctadec-11-enoyl, n-C18:1) [compartment p] + 0.000167 Coenzyme A [cytosol] + 0.002817 Co2+ [cytosol] + 0.00041 Cyclopropane phosphatidylethanolamine (dihexadec-9,10-cyclo-anoyl, n-C16:0 cyclo) [cytosol] + 0.000226 Cyclopropane phosphatidylglycerol (dihexadec-9,10-cyclo-anoyl, n-C16:0 cyclo) [cytosol] + 0.159783 CTP [cytosol] + 0.002817 Copper [cytosol] + 0.055652 L-Cysteine [cytosol] + 0.010804 DATP [cytosol] + 0.01721 DCTP [cytosol] + 0.017423 DGTP [cytosol] + 0.010854 DTTP [cytosol] + 0.000223 Flavin adenine dinucleotide oxidized [cytosol] + 0.00634 Fe2+ [cytosol] + 0.00634 Iron (Fe3+) [cytosol] + 0.251507 L-Glutamine [cytosol] + 0.301809 L-Glutamate [cytosol] + 0.431309 Glycine [cytosol] + 0.000223 Reduced glutathione [cytosol] + 0.210704 GTP [cytosol] + 41.3974 H2O [cytosol] + 0.000223 Heme O [cytosol] + 0.126289 L-Histidine [cytosol] + 0.244551 L-Isoleucine [cytosol] + 0.158509 Potassium [cytosol] + 0.628769 L-Leucine [cytosol] + 0.000223 Lipoate (protein bound) [cytosol] + 0.008696 Lipopolysacharide LPS from P putida KT2440 [extracellular space] + 0.180336 L-Lysine [cytosol] + 3.1e-05 Malonyl CoA [cytosol] + 0.122008 L-Methionine [cytosol] + 0.007044 Magnesium [cytosol] + 0.000223 5,10-Methylenetetrahydrofolate [cytosol] + 0.002817 Manganese [cytosol] + 0.002817 Molybdate [cytosol] + 0.000223 Molybdopterin guanine dinucleotide [cytosol] + 0.001979 Two linked disacharide tripeptide murein units (uncrosslinked, middle of chain) [compartment p] + 0.000326 Two disacharide linked murein units, tripeptide crosslinked tetrapeptide (A2pm->D-ala) (middle of chain) [compartment p] + 0.007917 Two linked disacharide tetrapeptide murein units (uncrosslinked, middle of chain) [compartment p] + 0.002941 Two disacharide linked murein units, tetrapeptide corsslinked tetrapeptide (A2pm->D-ala) (middle of chain) [compartment p] + 6.6e-05 Three disacharide linked murein units (tetrapeptide crosslinked tetrapeptide (A2pm->D-ala) & tetrapeptide corsslinked tetrapeptide (A2pm->D-ala)) (middle of chain) [compartment p] + 0.003522 Sodium [cytosol] + 0.001786 Nicotinamide adenine dinucleotide [cytosol] + 4.4e-05 Nicotinamide adenine dinucleotide - reduced [cytosol] + 0.000111 Nicotinamide adenine dinucleotide phosphate [cytosol] + 0.000335 Nicotinamide adenine dinucleotide phosphate - reduced [cytosol] + 0.010567 Ammonium [cytosol] + 0.002817 Nickel [cytosol] + 0.000251 Phosphatidylethanolamine (ditetradecanoyl, n-C14:0) [cytosol] + 0.007882 Phosphatidylethanolamine (dihexadecanoyl, n-C16:0) [cytosol] + 0.039155 Phosphatidylethanolamine (dihexadec-9enoyl, n-C16:1) [cytosol] + 0.002622 Phosphatidylethanolamine (dioctadecanoyl, n-C18:0) [cytosol] + 0.017845 Phosphatidylethanolamine (dioctadec-11-enoyl, n-C18:1) [cytosol] + 0.000138 Phosphatidylglycerol (ditetradecanoyl, n-C14:0) [cytosol] + 0.004354 Phosphatidylglycerol (dihexadecanoyl, n-C16:0) [cytosol] + 0.021632 Phosphatidylglycerol (dihexadec-9-enoyl, n-C16:1) [cytosol] + 0.001449 Phosphatidylglycerol (dioctadecanoyl, n-C18:0) [cytosol] + 0.009859 Phosphatidylglycerol (dioctadec-11-enoyl, n-C18:1) [cytosol] + 0.191038 L-Phenylalanine [cytosol] + 0.000223 Protoheme [cytosol] + 0.000223 Reduced pyrroloquinoline-quinone [cytosol] + 0.26328 L-Proline [cytosol] + 0.03327 Putrescine [cytosol] + 0.000223 Pyridoxal 5'-phosphate [cytosol] + 0.000223 Pyoverdine P putida specific [extracellular space] + 0.000223 Ubiquinol-8 [cytosol] + 0.000223 Riboflavin [cytosol] + 0.301274 L-Serine [cytosol] + 0.000223 Siroheme [cytosol] + 0.003522 Sulfate [cytosol] + 9.8e-05 Succinyl-CoA [cytosol] + 0.000223 5,6,7,8-Tetrahydrofolate [cytosol] + 0.000223 Tetrahydromonapterin [cytosol] + 0.000223 Thiamine diphosphate [cytosol] + 0.256324 L-Threonine [cytosol] + 0.077592 L-Tryptophan [cytosol] + 0.135921 L-Tyrosine [cytosol] + 5.5e-05 Undecaprenyl diphosphate [cytosol] + 0.143215 UTP [cytosol] + 0.389034 L-Valine [cytosol] + 0.002817 Zinc [cytosol] => 46.7502 ADP [cytosol] + 46.7502 H+ [cytosol] + 46.7467 Phosphate [cytosol] + 0.73868 Diphosphate [cytosol]